2702.478 (emmamglass/bacterialvaginosis_interactions): Amino sugar and nucleotide sugar metabolism
Organism: Gardnerella vaginalis
11 reactions and 12 genes.
The model file names no subsystems; reactions are grouped by the subsystem or pathway that their identifiers have in BiGG, VMH, KEGG or MetaCyc, so a group may be only a fragment of its pathway.
Identifiers like gdj:Gdia_1396 are KEGG genes, often of other species, which seem to stand in for this genome's matching genes.

1. chitobiose N-acetylglucosaminohydrolase (rxn15005_c), EC 3.2.1.52
   Chitobiose + H2O ⇌ 2 N-Acetyl-beta-D-glucosamine  (cytosol)
   Genes: gdj:Gdia_1396 or acel:acsn021_26320 or vig:BKP57_05100 or air:NCTC12972_01135

2. N-Acetyl-D-glucosamine 6-phosphate 2-epimerase (rxn01506_c), EC 5.1.3.9
   N-Acetyl-D-glucosamine 6-phosphate ⇌ N-Acetylmannosamine 6-phosphate  (cytosol)
   Genes: gvg:HMPREF0421_20175

3. Udp-4-Deoxy-4-Formamido-L-Arabinose:Undecaprenyl-Phosphate 4-Deoxy-4-Formamido-L-Arabinosyltransferase (rxn07476_c), EC 2.4.2.-, 2.7.8.30
   UDP-L-Ara4FN + H+ + Undecaprenylphosphate ⇌ Undecaprenyl phosphate alpha-L-Ara4FN + UDP  (cytosol)
   Genes: pmai:CF386_11325

4. UDP-N-acetylmuramate:NADP+ oxidoreductase (rxn02285_c), EC 1.1.1.158, 1.3.1.98
   UDP-MurNAc + NADP ⇌ NADPH + H+ + UDP-N-acetylglucosamine enolpyruvate  (cytosol)
   Genes: gvh:HMPREF9231_0227

5. UDP-N-acetylmuramate:NADP+ oxidoreductase (rxn02284_c), EC 1.1.1.158, 1.3.1.98
   UDP-MurNAc + NAD ⇌ NADH + H+ + UDP-N-acetylglucosamine enolpyruvate  (cytosol)
   Genes: gvh:HMPREF9231_0227

6. N-Acetyl-D-glucosamine-6-phosphate amidohydrolase (rxn01484_c), EC 3.5.1.25
   H2O + N-Acetyl-D-glucosamine 6-phosphate ⇌ Acetate + D-Glucosamine phosphate  (cytosol)
   Genes: gvh:HMPREF9231_0061

7. D-Glucosamine-6-Phosphate Aminohydrolase (Ketol Isomerizing) (rxn15061_c), EC 3.5.99.6
   D-Glucosamine phosphate + H2O ⇌ NH3 + 6-O-phosphonato-beta-D-fructofuranose  (cytosol)
   Genes: gvh:HMPREF9231_0060

8. Phosphoglucosamine Mutase (rxn32450_c), EC 5.4.2.10
   D-Glucosamine phosphate ⇌ D-Glucosamine1-phosphate  (cytosol)
   Genes: gvg:HMPREF0421_20430

9. Glucosamine-1-Phosphate N-Acetyltransferase (rxn30020_c), EC 2.3.1.157
   D-Glucosamine1-phosphate + Acetyl-CoA → CoA + H+ + N-Acetyl-D-glucosamine1-phosphate  (cytosol)
   Genes: gvh:HMPREF9231_0599

10. Udp-N-Acetylglucosamine Diphosphorylase (rxn30068_c), EC 2.7.7.23
   UTP + N-Acetyl-D-glucosamine1-phosphate ⇌ UDP-N-acetylglucosamine + PPi  (cytosol)
   Genes: gvh:HMPREF9231_0599

11. Phosphoenolpyruvate:Udp-N-Acetyl-D-Glucosamine 1-Carboxyvinyl-Transferase (rxn00461_c), EC 2.5.1.7
   UDP-N-acetylglucosamine + Phosphoenolpyruvate → UDP-N-acetylglucosamine enolpyruvate + Phosphate  (cytosol)
   Genes: gvh:HMPREF9231_1225

Genes: gdj:Gdia_1396, acel:acsn021_26320, vig:BKP57_05100, air:NCTC12972_01135, gvh:HMPREF9231_0599, gvh:HMPREF9231_0060, gvh:HMPREF9231_1225, gvg:HMPREF0421_20175, gvg:HMPREF0421_20430, pmai:CF386_11325, gvh:HMPREF9231_0227, gvh:HMPREF9231_0061